A KEGG organism pathway
Organism: Rhodococcus sp. PAMC28705 (Prokaryotes > Bacteria > Actinomycetota > Rhodococcus)
The steps and any description are KEGG's general ones. This genome's genes are matched to them by orthology.
Only part of this genome's gene assignments is listed here.

[Reactions]
- GDP-mannose => GDP-4-dehydro-6-deoxy-D-mannose. GDP-mannose <=> GDP-4-dehydro-6-deoxy-D-mannose + H2O (R00888, EC 4.2.1.47). Catalysed by GDPmannose 4,6-dehydratase: gmd (E5769_06370).
- D-Fructose 1,6-bisphosphate => D-Fructose 6-phosphate. D-Fructose 1,6-bisphosphate + H2O <=> D-Fructose 6-phosphate + Orthophosphate (R00762, EC 3.1.3.11). Catalysed by fructose-1,6-bisphosphatase II: glpX (E5769_20875).
- D-Fructose 1,6-bisphosphate <=> D-Glyceraldehyde 3-phosphate. D-Fructose 1,6-bisphosphate <=> Glycerone phosphate + D-Glyceraldehyde 3-phosphate (R01068, EC 4.1.2.13). Catalysed by fructose-bisphosphate aldolase, class II: fbaA (E5769_01080).
- D-Fructose 1-phosphate <=> Glycerone phosphate + D-Glyceraldehyde (R02568, EC 4.1.2.13). Catalysed by fructose-bisphosphate aldolase, class II: fbaA.

This pathway is Fructose and mannose metabolism - Rhodococcus sp. PAMC28705.
KEGG pathway rhpm00051
Class: Metabolism > Carbohydrate metabolism
